# Histidine metabolism - Streptomyces lydicus 103
KEGG pathway slc00340
Organism: Streptomyces lydicus 103 (Prokaryotes > Bacteria > Actinomycetota > Streptomyces)
Genes are placed on KEGG's reference pathway by orthology. The organism may not use every step.
Class: Metabolism > Amino acid metabolism

Histidine biosynthesis, PRPP => histidine (module M00026, complete in this genome):
1. 5-Phospho-alpha-D-ribose 1-diphosphate <=> 1-(5-Phospho-D-ribosyl)-ATP. 1-(5-Phospho-D-ribosyl)-ATP + Diphosphate <=> ATP + 5-Phospho-alpha-D-ribose 1-diphosphate (R01071, EC 2.4.2.17). Catalysed by ATP phosphoribosyltransferase: SL103_12340.
2. 1-(5-Phospho-D-ribosyl)-ATP => Phosphoribosyl-AMP. 1-(5-Phospho-D-ribosyl)-ATP + H2O <=> Phosphoribosyl-AMP + Diphosphate (R04035, EC 3.6.1.31). Catalysed by phosphoribosyl-ATP pyrophosphohydrolase: SL103_12335.
3. Phosphoribosyl-AMP => 5-(5-Phospho-D-ribosylaminoformimino)-1-(5-phosphoribosyl)-imidazole-4-carboxamide. Phosphoribosyl-AMP + H2O <=> 5-(5-Phospho-D-ribosylaminoformimino)-1-(5-phosphoribosyl)-imidazole-4-carboxamide (R04037, EC 3.5.4.19). Catalysed by phosphoribosyl-AMP cyclohydrolase: SL103_09065.
4. 5-(5-Phospho-D-ribosylaminoformimino)-1-(5-phosphoribosyl)-imidazole-4-carboxamide <=> N-(5'-Phospho-D-1'-ribulosylformimino)-5-amino-1-(5''-phospho-D-ribosyl)-4-imidazolecarboxamide (R04640, EC 5.3.1.16). Catalysed by phosphoribosyl isomerase A: SL103_09025.
5. N-(5'-Phospho-D-1'-ribulosylformimino)-5-amino-1-(5''-phospho-D-ribosyl)-4-imidazolecarboxamide => D-erythro-1-(Imidazol-4-yl)glycerol 3-phosphate. N-(5'-Phospho-D-1'-ribulosylformimino)-5-amino-1-(5''-phospho-D-ribosyl)-4-imidazolecarboxamide + L-Glutamine <=> D-erythro-1-(Imidazol-4-yl)glycerol 3-phosphate + 1-(5'-Phosphoribosyl)-5-amino-4-imidazolecarboxamide + L-Glutamate (R04558, EC 4.3.2.10). Catalysed by imidazole glycerol-phosphate synthase subunit HisF: SL103_09035; imidazole glycerol-phosphate synthase subunit HisH: SL103_09020.
6. D-erythro-1-(Imidazol-4-yl)glycerol 3-phosphate => 3-(Imidazol-4-yl)-2-oxopropyl phosphate. D-erythro-1-(Imidazol-4-yl)glycerol 3-phosphate <=> 3-(Imidazol-4-yl)-2-oxopropyl phosphate + H2O (R03457, EC 4.2.1.19). Catalysed by imidazoleglycerol-phosphate dehydratase: SL103_09015.
7. 3-(Imidazol-4-yl)-2-oxopropyl phosphate <=> L-Histidinol phosphate. L-Histidinol phosphate + 2-Oxoglutarate <=> 3-(Imidazol-4-yl)-2-oxopropyl phosphate + L-Glutamate (R03243, EC 2.6.1.9). Catalysed by histidinol-phosphate aminotransferase: SL103_09860, SL103_09010, SL103_35330.
8. L-Histidinol phosphate => L-Histidinol. L-Histidinol phosphate + H2O <=> L-Histidinol + Orthophosphate (R03013, EC 3.1.3.15). Catalysed by histidinol-phosphatase: SL103_29765.
9. L-Histidinol => L-Histidinal. L-Histidinol + NAD+ <=> L-Histidinal + NADH + H+ (R03012, EC 1.1.1.23). Catalysed by histidinol dehydrogenase: SL103_09005.
10. L-Histidinal => L-Histidine. L-Histidinal + H2O + NAD+ <=> L-Histidine + NADH + H+ (R01163, EC 1.1.1.23). Catalysed by histidinol dehydrogenase: SL103_09005.

Histidine degradation, histidine => N-formiminoglutamate => glutamate (module M00045, partly present):
1. L-Histidine => Urocanate. L-Histidine <=> Urocanate + Ammonia (R01168, EC 4.3.1.3). Catalysed by histidine ammonia-lyase: SL103_03950, SL103_31010.
2. Urocanate => 4-Imidazolone-5-propanoate. 4-Imidazolone-5-propanoate <=> Urocanate + H2O (R02914, EC 4.2.1.49). Catalysed by urocanate hydratase: SL103_03985.
3. 4-Imidazolone-5-propanoate => N-Formimino-L-glutamate. 4-Imidazolone-5-propanoate + H2O <=> N-Formimino-L-glutamate (R02288, EC 3.5.2.7). Catalysed by imidazolonepropionase: SL103_04000.
4. N-Formimino-L-glutamate => N-Formyl-L-glutamate. Reaction R02286. No gene is listed for this step.
5. N-Formyl-L-glutamate => L-Glutamate. Reaction R00525. No gene is listed for this step.

Ergothioneine biosynthesis, bacteria, histidine => ergothioneine (module M01062, partly present):
1. L-Glutamate + L-Cysteine => gamma-L-Glutamyl-L-cysteine. ATP + L-Glutamate + L-Cysteine <=> ADP + Orthophosphate + gamma-L-Glutamyl-L-cysteine (R00894, EC 6.3.2.2). Catalysed by glutamate---cysteine ligase: SL103_23130.
2. New starting compound: L-Histidine => Hercynine. L-Histidine + 3 S-Adenosyl-L-methionine + H+ <=> Hercynine + 3 S-Adenosyl-L-homocysteine (R01169, EC 2.1.1.44). Catalysed by L-histidine Nalpha-methyltransferase: SL103_16955, SL103_23145.
3. gamma-L-Glutamyl-L-cysteine + Hercynine => gamma-L-Glutamyl-S-(hercyn-2-yl)-L-cysteine S-oxide. Hercynine + gamma-L-Glutamyl-L-cysteine + Oxygen <=> gamma-L-Glutamyl-S-(hercyn-2-yl)-L-cysteine S-oxide + H2O (R11013, EC 1.14.99.50). Catalysed by gamma-glutamyl hercynylcysteine S-oxide synthase: SL103_23135.
4. gamma-L-Glutamyl-S-(hercyn-2-yl)-L-cysteine S-oxide => S-(Hercyn-2-yl)-L-cysteine S-oxide. gamma-L-Glutamyl-S-(hercyn-2-yl)-L-cysteine S-oxide + H2O <=> S-(Hercyn-2-yl)-L-cysteine S-oxide + L-Glutamate (R11021, EC 3.5.1.118). Catalysed by gamma-glutamyl hercynylcysteine S-oxide hydrolase: SL103_23140.
5. S-(Hercyn-2-yl)-L-cysteine S-oxide => Ergothioneine. Reaction R11023. No gene is listed for this step.

Further reactions:
- Imidazole-4-acetaldehyde => Imidazole-4-acetate. Imidazole-4-acetaldehyde + NAD+ + H2O <=> Imidazole-4-acetate + NADH + H+ (R04065, EC 1.2.1.3). Catalysed by aldehyde dehydrogenase (NAD+): SL103_10820, SL103_31135, SL103_33470, SL103_07570.
- N-Methylhistamine => Methylimidazole acetaldehyde. N-Methylhistamine + H2O + Oxygen <=> Methylimidazole acetaldehyde + Ammonia + Hydrogen peroxide (R04674, EC 1.4.3.4). Catalysed by monoamine oxidase: SL103_21810.

Compounds on the reference map, across all species:
L-Glutamate; 2-Oxoglutarate; L-Aspartate; 5-Phospho-alpha-D-ribose 1-diphosphate; L-Histidine; Carnosine; Histamine; N-Formimino-L-glutamate; Urocanate; L-Histidinol; N-Formyl-L-aspartate; N-Formyl-L-glutamate; L-Histidinol phosphate; N(pi)-Methyl-L-histidine; beta-Alanyl-N(pi)-methyl-L-histidine; 3-(Imidazol-4-yl)-2-oxopropyl phosphate; L-Histidinal; 1-(5-Phospho-D-ribosyl)-ATP; Phosphoribosyl-AMP; Imidazole-4-acetate; Imidazol-5-yl-pyruvate; N-Formimino-L-aspartate; 4-Imidazolone-5-propanoate; 1-(5-Phosphoribosyl)imidazole-4-acetate; D-erythro-1-(Imidazol-4-yl)glycerol 3-phosphate; 1-(5'-Phosphoribosyl)-5-amino-4-imidazolecarboxamide; 5-(5-Phospho-D-ribosylaminoformimino)-1-(5-phosphoribosyl)-imidazole-4-carboxamide; N-(5'-Phospho-D-1'-ribulosylformimino)-5-amino-1-(5''-phospho-D-ribosyl)-4-imidazolecarboxamide; N-Methylhistamine; Imidazole-4-acetaldehyde; (1-Ribosylimidazole)-4-acetate; 4-Imidazolone-5-acetate; 4-(beta-Acetylaminoethyl)imidazole; Hydantoin-5-propionate; Imidazole lactate; Ergothioneine; Thiourocanic acid; 4-Oxoglutaramate; Hercynine; Methylimidazole acetaldehyde; Methylimidazoleacetic acid; N-Carbamyl-L-glutamate; Isoglutamine; Formylisoglutamine; Dihydrourocanate; S-(Hercyn-2-yl)-L-cysteine S-oxide; gamma-L-Glutamyl-S-(hercyn-2-yl)-L-cysteine S-oxide

Modules complete in this genome:
- Histidine biosynthesis, PRPP => histidine (M00026)

Related pathways:
- Pentose phosphate pathway; Purine metabolism; Alanine, aspartate and glutamate metabolism
